Sulfur metabolism in Halomonas pantelleriensis AAP
Subsystem of EMBL GEMs Halomonas pantelleriensis AAP, a genome-scale metabolic model of Halomonas pantelleriensis AAP. It holds 4 reactions and 3 genes.
The model file names no subsystems; reactions are grouped by the subsystem or pathway that their identifiers have in BiGG, VMH, KEGG or MetaCyc, so a group may be only a fragment of its pathway.

1. FMNH2 dependent monooxygenase (FDMOtau)
   Reduced FMN + O2 + Taurine -> Aminoacetaldehyde + FMN + H+ + H2O + Sulfite  (cytosol)

2. Aminoacetaldehyde oxidation (ALDD31)
   Aminoacetaldehyde + H2O + NAD+ -> Glycine + 2 H+ + NADH  (cytosol)
   Genes: WP_089659279.1

3. Sulfite reductase (NADPH2) (SULRi), EC 1.8.1.2
   5 H+ + 3 NADPH + Sulfite -> 3 H2O + Hydrogen sulfide + 3 NADP+  (cytosol)
   Genes: WP_089656710.1 and WP_089658406.1

4. Metanesulfonate reductase  NADPH2 (MSULR), EC 1.8.2.2
   3 H2O + 3 NADP+ + Methanethiol <-> 4 H+ + Methanesulfonate + 3 NADPH  (cytosol)